One subsystem of AGORA 1.03 Enterococcus phoeniculicola ATCC BAA-412, a genome-scale metabolic model of Enterococcus phoeniculicola ATCC BAA-412: 6 reactions and 6 genes.

1. Ferroxidase, EC 1.16.3.1
   4 Fe2+ + 4 H+ + O2 => 4 Fe3+ + 2 H2O  (cytosol)
   Genes: g.30366.CDS.3513

2. flavin reductase (NAD), EC 1.5.1.36, 1.5.1.41
   H+ + NADH + Riboflavin => NAD+ + Reduced riboflavin  (cytosol)
   Genes: g.30366.CDS.3548

3. GTP diphosphokinase, EC 2.7.6.5
   ATP + GTP => AMP + Guanosine 3-diphosphate 5-triphosphate + H+  (cytosol)
   Genes: g.30366.CDS.185 or g.30366.CDS.2469

4. Riboflavin Kinase, EC 2.7.1.26
   ATP + Riboflavin => ADP + FMN + H+  (cytosol)
   Genes: 1158610.3.peg.646

5. FMN Adenylyltransferase, EC 2.7.7.2
   ATP + FMN + H+ => FAD + Diphosphate  (cytosol)
   Genes: 1158610.3.peg.646

6. FMN reductase, EC 1.5.1.-, 1.5.1.36, 1.5.1.39
   FMN + H+ + NADH => Reduced FMN + NAD+  (cytosol)
   Genes: g.30366.CDS.101

Subsystem: Vitamin B2 metabolism